Sulfur metabolism - Chlamydia trachomatis L1/1322/p2
KEGG pathway ctrp00920
Organism: Chlamydia trachomatis L1/1322/p2 (Prokaryotes > Bacteria > Chlamydiota > Chlamydia)
The steps and any description are KEGG's general ones. This genome's genes are matched to them by orthology.
Class: Metabolism > Energy metabolism

Sulfur is an essential element for life and the metabolism of organic sulfur compounds plays an important role in the global sulfur cycle. Sulfur occurs in various oxidation states ranging from +6 in sulfate to -2 in sulfide (H2S). Sulfate reduction can occur in both an energy consuming assimilatory pathway and an energy producing dissimilatory pathway. The assimilatory pathway, which is found in a wide range of organisms, produces reduced sulfur compounds for the biosynthesis of S-containing amino acids and does not lead to direct excretion of sulfide. In the dissimilatory pathway, which is restricted to obligatory anaerobic bacterial and archaeal lineages, sulfate (or sulfur) is the terminal electron acceptor of the respiratory chain producing large quantities of inorganic sulfide. Both pathways start from the activation of sulfate by reaction with ATP to form adenylyl sulfate (APS). In the assimilatory pathway APS is converted to 3'-phosphoadenylyl sulfate (PAPS) and then reduced to sulfite, and sulfite is further reduced to sulfide by the assimilatory sulfite reductase. In the dissimilatory pathway APS is directly reduced to sulfite, and sulfite is further reduced to sulfide by the dissimilatory sulfite reductase. The capacity for oxidation of sulfur is quite widespread among bacteria and archaea, comprising phototrophs and chemolithoautotrophs. The SOX (sulfur-oxidation) system is a well-known sulfur oxidation pathway and is found in both photosynthetic and non-photosynthetic sulfur-oxidizing bacteria. Green sulfur bacteria and purple sulfur bacteria carry out anoxygenic photosynthesis with reduced sulfur compounds such as sulfide and elemental sulfur, as well as thiosulfate (in some species with the SOX system), as the electron donor for photoautotrophic growth. In some chemolithoautotrophic sulfur oxidizers (such as Thiobacillus denitrificans), it has been suggested that dissimilatory sulfur reduction enzymes operate in the reverse direction, forming a sulfur oxidation pathway from sulfite to APS and then to sulfate.

Reactions:
  Sulfite <=> Hydrogen sulfide. Hydrogen sulfide + 3 NADP+ + 3 H2O <=> Sulfite + 3 NADPH + 3 H+ (R00858, EC 1.8.1.2). Catalysed by sulfite reductase (NADPH) flavoprotein alpha-component: L11322_00454.
  3'-Phosphoadenylyl sulfate => Adenylyl sulfate. 3'-Phosphoadenylyl sulfate + H2O <=> Adenylyl sulfate + Orthophosphate (R00508, EC 3.1.3.7). Catalysed by 3'(2'), 5'-bisphosphate nucleotidase: L11322_00823.
